One subsystem of 1260222.3 (emmamglass/PATHGENN), a genome-scale metabolic model of Chlamydia trachomatis IU824: 3 reactions and 1 gene.
The model file names no subsystems; reactions are grouped by the subsystem or pathway that their identifiers have in BiGG, VMH, KEGG or MetaCyc, so a group may be only a fragment of its pathway.

1. (-)-Limonene,NADPH:oxygen oxidoreductase (6-hydroxylating), EC 1.14.13.48
   Limonene + NADPH + O2 + H+ → (-)-trans-Carveol + H2O + NADP  (cytosol)
   Genes: ag:AAC25032

2. Carveol Dehydrogenase, EC 1.1.1.243
   NADP + (-)-trans-Carveol ⇌ Carvol + NADPH + H+  (cytosol)
   Genes: ag:AAC25032

3. (-)-Limonene,NADPH:oxygen oxidoreductase (7-hydroxylating), EC 1.14.13.49
   NADPH + O2 + H+ + Limonene → Perillyl alcohol + H2O + NADP  (cytosol)
   Genes: ag:AAC25032

Subsystem: Monoterpenoid biosynthesis